A KEGG organism pathway
Organism: Burkholderia thailandensis 2002721643 (Prokaryotes > Bacteria > Betaproteobacteria > Burkholderia)
The steps and any description are KEGG's general ones. This genome's genes are matched to them by orthology.

[Reactions]
* Daidzin => Daidzein. Daidzin + H2O <=> Daidzein + beta-D-Glucose (R13051, EC 3.2.1.21). Catalysed by beta-glucosidase: BG87_3467.
* Genistin => Genistein. Genistin + H2O <=> Genistein + beta-D-Glucose (R13052, EC 3.2.1.21). Catalysed by beta-glucosidase: BG87_3467.
* Isoquercitrin => Quercetin. Isoquercitrin + H2O <=> Quercetin + beta-D-Glucose (R13065, EC 3.2.1.21). Catalysed by beta-glucosidase: BG87_3467.
* Naringenin 7-O-beta-D-glucoside => Naringenin. Naringenin 7-O-beta-D-glucoside + H2O <=> Naringenin + beta-D-Glucose (R13081, EC 3.2.1.21). Catalysed by beta-glucosidase: BG87_3467.

Name of this pathway: Degradation of flavonoids - Burkholderia thailandensis 2002721643
KEGG pathway bthl00946
Class: Metabolism > Biosynthesis of other secondary metabolites
